AGORA2 Cutibacterium acnes HL046PA2: Histidine metabolism
Organism: Cutibacterium acnes HL046PA2
19 reactions and 23 genes.

- ATP + 5-Phospho-alpha-D-ribose 1-diphosphate → Diphosphate + 1-(5-Phosphoribosyl)-ATP in the cytosol. ATP phosphoribosyltransferase (EC 2.4.2.17), encoded by 765095.3.16_1.peg.
- H2O + 1-(5-Phosphoribosyl)-ATP → H+ + Diphosphate + 1-(5-Phosphoribosyl)-AMP in the cytosol. phosphoribosyl-ATP pyrophosphatase (EC 3.6.1.31), encoded by 765095.3.17_4.peg.
- H2O + 1-(5-Phosphoribosyl)-AMP → 1-(5-Phosphoribosyl)-5-[(5-phosphoribosylamino)methylideneamino]imidazole-4-carboxamide in the cytosol. phosphoribosyl-AMP cyclohydrolase (EC 3.5.4.19), encoded by 765095.3.1242_5.peg.
- 1-(5-Phosphoribosyl)-5-[(5-phosphoribosylamino)methylideneamino]imidazole-4-carboxamide ⇌ 5-[(5-phospho-1-deoxyribulos-1-ylamino)methylideneamino]-1-(5-phosphoribosyl)imidazole-4-carboxamide in the cytosol. 1-(5-phosphoribosyl)-5-[(5-phosphoribosylamino)methylideneamino)imidazole-4-carboxamide isomerase (EC 5.3.1.16), encoded by 765095.3.1272_6.peg.
- L-glutamine + 5-[(5-phospho-1-deoxyribulos-1-ylamino)methylideneamino]-1-(5-phosphoribosyl)imidazole-4-carboxamide → 5-Amino-1-(5-Phospho-D-ribosyl)imidazole-4-carboxamide + D-erythro-1-(Imidazol-4-yl)glycerol 3-phosphate + L-glutamate + H+ in the cytosol. Imidazole-glycerol-3-phosphate synthase (EC 2.4.2.-), encoded by 765095.3.1271_7.peg.
- D-erythro-1-(Imidazol-4-yl)glycerol 3-phosphate → H2O + 3-(Imidazol-4-yl)-2-oxopropyl phosphate in the cytosol. imidazoleglycerol-phosphate dehydratase (EC 4.2.1.19), encoded by 765095.3.1270_8.peg.
- 2-Oxoglutarate + L-Histidinol phosphate ⇌ L-glutamate + 3-(Imidazol-4-yl)-2-oxopropyl phosphate in the cytosol. Histidinol-phosphate aminotransferase (EC 2.6.1.9), encoded by 765095.3.1269_9.peg.
- H2O + L-Histidinol phosphate → L-Histidinol + phosphate in the cytosol. histidinol-phosphatase (EC 3.1.3.15), encoded by 765095.3.1389_12.peg.
- H2O + L-Histidinol + 2 NAD+ → 3 H+ + L-histidine + 2 NADH in the cytosol. histidinol dehydrogenase (EC 1.1.1.23), encoded by 765095.3.1268_15.peg.
- L-histidine → Ammonium + Urocanate in the cytosol. Histidase (EC 4.3.1.3), encoded by WP_002518175.1 or HMPREF9593_RS03790.
- H2O + Urocanate → 4-Imidazolone-5-propanoate in the cytosol. Urocanase (EC 4.2.1.49), encoded by WP_032500277.1 or HMPREF9593_RS03810.
- 4-Imidazolone-5-propanoate + H2O → N-Formimidoyl-L-glutamate + H+ in the cytosol. Imidazolonepropionase (EC 3.5.2.7), encoded by WP_002516336.1 or HMPREF9593_RS03795.
- N-Formimidoyl-L-glutamate + H2O + H+ → Formamide + L-glutamate in the cytosol. formimidoylglutamase (EC 3.5.3.8), encoded by HMPREF9593_RS03600.
- N-Formimidoyl-L-glutamate + H2O + H+ ⇌ N-Formyl-L-glutamate + Ammonium in the cytosol. N-Formimino-L-glutamate iminohydrolase (EC 3.5.3.8), encoded by HMPREF9593_RS03800.
- H2O + N-Formyl-L-glutamate → Formate + L-glutamate in the cytosol. Nforglu[c] amidohydrolase irreversible, encoded by HMPREF9593_RS03805.
- H2O + N-Formyl-L-aspartate ⇌ L-aspartate + Formate in the cytosol. N-Formyl-L-aspartate amidohydrolase, encoded by HMPREF9593_RS06140 or WP_002515543.1.
- L-Histidinol + NAD+ ⇌ H+ + L-Histidinal + NADH in the cytosol. L-histidinol:NAD+ oxidoreductase, encoded by (WP_002517847.1 or HMPREF9593_RS05355) or (HMPREF9593_RS05355 or WP_002517847.1).
- H2O + L-Histidinal + NAD+ → 2 H+ + L-histidine + NADH in the cytosol. L-histidinal:NAD+ oxidoreductase, encoded by (WP_002517847.1 or HMPREF9593_RS05355) or (HMPREF9593_RS05355 or WP_002517847.1).
- H2O + imidazole-4-acetaldehyde + NAD+ → 2 H+ + imidazol-4-ylacetate + NADH in the cytosol. Imidazole Acetaldeyde Dehydrogenase (EC 1.2.1.3), encoded by WP_002516030.1.

Genes: 765095.3.16_1.peg, HMPREF9593_RS03600, WP_002518175.1, HMPREF9593_RS03790, 765095.3.1268_15.peg, WP_002517847.1, HMPREF9593_RS05355, 765095.3.1389_12.peg, 765095.3.1269_9.peg, 765095.3.1271_7.peg, 765095.3.1270_8.peg, WP_002516030.1, WP_002516336.1, HMPREF9593_RS03795, HMPREF9593_RS06140, WP_002515543.1, HMPREF9593_RS03800, HMPREF9593_RS03805, 765095.3.1242_5.peg, 765095.3.17_4.peg, 765095.3.1272_6.peg, WP_032500277.1, HMPREF9593_RS03810